One subsystem of Path2Models BMID000000142658, a genome-scale metabolic model of Rhodanobacter sp. 2APBS1: 27 reactions and 48 genes.
The model assigns no subsystems; reactions are grouped by the KEGG pathway of their KEGG reaction, so a group may be only a fragment of its pathway. Arrows are two-way because the pipeline did not curate directions.

- ADP + phosphate + succinyl-CoA(5-) <=> CoA + succinate(2-) + ATP in the intracellular. Succinate:CoA ligase (ADP-forming) (EC 6.2.1.4, 6.2.1.5), encoded by R2APBS1_0697 or R2APBS1_0698.
- H(+) + succinate(2-) + FAD <=> H(+) + FADH2 + fumarate(2-) in the intracellular. Succinate:(acceptor) oxidoreductase (EC 1.3.5.1, 1.3.99.1), encoded by R2APBS1_0212 or R2APBS1_0213 or R2APBS1_0214 or R2APBS1_2374 or R2APBS1_2375 or R2APBS1_2376 or R2APBS1_2377.
- H2O + fumarate(2-) <=> (S)-malate in the intracellular. (S)-malate hydro-lyase (fumarate-forming) (EC 4.2.1.2), encoded by R2APBS1_1508 or R2APBS1_3193.
- H(+) + NADH(2-) + oxaloacetate <=> NAD(+) + (S)-malate in the intracellular. (S)-malate:NAD+ oxidoreductase (EC 1.1.1.299, 1.1.1.37, 1.1.1.38), encoded by R2APBS1_1541.
- succinyl-CoA(5-) + (S)-malate <=> (S)-malyl-CoA + succinate(2-) in the intracellular. succinyl-CoA:malate CoA-transferase (EC 2.8.3.-), encoded by R2APBS1_0697 or R2APBS1_0698.
- H(+) + NADH(2-) + acetoacetyl-CoA(4-) <=> (S)-3-hydroxybutanoyl-CoA(4-) + NAD(+) in the intracellular. (S)-3-Hydroxybutanoyl-CoA:NAD+ oxidoreductase (EC 1.1.1.157, 1.1.1.211, 1.1.1.35), encoded by R2APBS1_1779 or R2APBS1_2243.
- H2O + crotonoyl-CoA(4-) <=> (S)-3-hydroxybutanoyl-CoA(4-) in the intracellular. (S)-3-Hydroxybutanoyl-CoA hydro-lyase (EC 4.2.1.-, 4.2.1.116, 4.2.1.17, 4.2.1.55), encoded by R2APBS1_2243 or R2APBS1_2583.
- H(+) + NADH(2-) + (6R)-5,10-methylenetetrahydrofolate <=> 5-methyltetrahydrofolate(2-) + NAD(+) in the intracellular. 5-methyltetrahydrofolate:NAD+ oxidoreductase (EC 1.5.1.20), encoded by R2APBS1_3303.
- H2O + cis-aconitate(3-) <=> isocitrate(3-) in the intracellular. isocitrate hydro-lyase (cis-aconitate-forming) (EC 4.2.1.3), encoded by R2APBS1_1528.
- CO(2) + 2-oxoglutarate + NADPH <=> NADP(+) + isocitrate(3-) in the intracellular. Isocitrate:NADP+ oxidoreductase (decarboxylating) (EC 1.1.1.42), encoded by R2APBS1_3737 or R2APBS1_2605.
- H(+) + 3-oxopropanoate + NADPH <=> NADP(+) + 3-hydroxypropanoate in the intracellular. 3-hydroxypropionate:NADP+ oxidoreductase (EC 1.1.1.-, 1.1.1.298), encoded by R2APBS1_0352.
- (6R)-5,10-methylenetetrahydrofolate + NADP(+) <=> (6R)-5,10-methenyltetrahydrofolate + NADPH in the intracellular. 5,10-methylenetetrahydrofolate:NADP+ oxidoreductase (EC 1.5.1.5), encoded by R2APBS1_1770.
- H2O + (6R)-5,10-methenyltetrahydrofolate <=> H(+) + 10-formyltetrahydrofolate(2-) in the intracellular. 5,10-Methenyltetrahydrofolate 5-hydrolase (decyclizing) (EC 3.5.4.9, 6.3.4.3), encoded by R2APBS1_1770.
- ATP + formate + (6S)-5,6,7,8-tetrahydrofolate <=> 10-formyltetrahydrofolate(2-) + ADP + phosphate in the intracellular. Formate:tetrahydrofolate ligase (ADP-forming) (EC 3.5.4.9, 6.3.4.3), encoded by R2APBS1_0335 or R2APBS1_2720 or R2APBS1_3124.
- H2O + cis-aconitate(3-) <=> citrate in the intracellular. citrate hydro-lyase (cis-aconitate-forming) (EC 4.2.1.3, 4.2.1.4), encoded by R2APBS1_1528.
- CoA + citrate + ATP <=> acetyl-CoA(4-) + oxaloacetate + ADP + phosphate in the intracellular. acetyl-CoA:oxaloacetate C-acetyltransferase [(pro-S)-carboxymethyl-forming, ADP-phosphorylating] (EC 2.3.3.8, 4.1.3.6), encoded by R2APBS1_3347.
- diphosphate(3-) + AMP + acetyl-CoA(4-) <=> CoA + acetate + ATP in the intracellular. Acetate:CoA ligase (AMP-forming) (EC 6.2.1.1), encoded by R2APBS1_0014.
- acetyl phosphate(2-) + ADP <=> acetate + ATP in the intracellular. ATP:acetate phosphotransferase (EC 2.7.2.1, 2.7.2.15), encoded by R2APBS1_2146.
- CoA + acetoacetyl-CoA(4-) <=> 2 acetyl-CoA(4-) in the intracellular. Acetyl-CoA:acetyl-CoA C-acetyltransferase (EC 2.3.1.16, 2.3.1.9), encoded by R2APBS1_2563 or R2APBS1_3867.
- CoA + acetyl phosphate(2-) <=> acetyl-CoA(4-) + phosphate in the intracellular. acetyl-CoA:phosphate acetyltransferase (EC 2.3.1.8), encoded by R2APBS1_2145.
- H(+) + malonyl-CoA(5-) + ADP + phosphate <=> acetyl-CoA(4-) + ATP + bicarbonate in the intracellular. Acetyl-CoA:carbon-dioxide ligase (ADP-forming) (EC 6.4.1.2), encoded by R2APBS1_0339 or R2APBS1_0340 or R2APBS1_1024 or R2APBS1_1351.
- H(+) + CO(2) + reduced ferredoxin + acetyl-CoA(4-) <=> CoA + oxidized ferredoxin + pyruvate in the intracellular. pyruvate:ferredoxin 2-oxidoreductase (CoA-acetylating) (EC 1.2.7.-, 1.2.7.1), encoded by R2APBS1_0529 or R2APBS1_0530 or R2APBS1_0531 or R2APBS1_1493 or R2APBS1_3454 or R2APBS1_3455 or R2APBS1_3483.
- 2 H(+) + CO(2) + 2 reduced ferredoxin + succinyl-CoA(5-) <=> CoA + 2 oxidized ferredoxin + 2-oxoglutarate in the intracellular. 2-oxoglutarate:ferredoxin oxidoreductase (decarboxylating) (EC 1.2.7.3), encoded by R2APBS1_1493 or R2APBS1_1494 or R2APBS1_1495 or R2APBS1_3454.
- H2O + pyruvate + ATP <=> 2 H(+) + AMP + phosphoenolpyruvate + phosphate in the intracellular. ATP:pyruvate,water phosphotransferase (EC 2.7.9.2), encoded by R2APBS1_2254 or R2APBS1_0551.
- H(+) + oxaloacetate + phosphate <=> CO(2) + H2O + phosphoenolpyruvate in the intracellular. phosphate:oxaloacetate carboxy-lyase (adding phosphate;phosphoenolpyruvate-forming) (EC 4.1.1.31), encoded by R2APBS1_3293 or R2APBS1_0612.
- succinyl-CoA(5-) <=> (R)-methylmalonyl-CoA(5-) in the intracellular. (R)-Methylmalonyl-CoA CoA-carbonylmutase (EC 5.4.99.2), encoded by R2APBS1_2554.
- H2O + acryloyl-CoA(4-) <=> 3-hydroxypropanoyl-CoA(4-) in the intracellular. 3-Hydroxypropionyl-CoA hydro-lyase (EC 4.2.1.116, 4.2.1.17), encoded by R2APBS1_2243.

Subsystem: Carbon fixation pathways in prokaryotes